One subsystem of A_muciniphila_BAA835 (cumbof/muODE), a genome-scale metabolic model of an organism or community that the file does not name: 6 reactions and 3 genes.

1. NAD+ phosphohydrolase, EC 3.6.1.23, 3.6.1.9
   H2O + NAD → 2 H+ + AMP + Nicotinamide ribonucleotide  (cytosol)
   Genes: NC_010655_1_576 or NC_010655_1_591

2. ATP:nicotinamide-nucleotide adenylyltransferase, EC 2.7.7.18
   ATP + Nicotinamide ribonucleotide ⇌ PPi + NAD  (cytosol)

3. deamido-NAD+:ammonia ligase (AMP-forming), EC 6.3.5.1
   NH3 + ATP + Deamido-NAD → PPi + 2 H+ + NAD + AMP  (cytosol)
   Genes: NC_010655_1_624

4. Deamido-NAD+:L-glutamine amido-ligase (AMP-forming), EC 6.3.5.1
   H2O + ATP + Deamido-NAD + L-Glutamine → PPi + 2 H+ + NAD + AMP + L-Glutamate  (cytosol)
   Genes: NC_010655_1_624

5. Deamino-NAD+ nucleotidohydrolase, EC 3.6.1.23, 3.6.1.9
   H2O + Deamido-NAD → 2 H+ + AMP + Nicotinate ribonucleotide  (cytosol)
   Genes: NC_010655_1_576 or NC_010655_1_591

6. ATP:nicotinamide-nucleotide adenylyltransferase, EC 2.7.7.18
   ATP + Nicotinate ribonucleotide ⇌ PPi + Deamido-NAD  (cytosol)

Subsystem: NAD salvage pathway I (PNC VI cycle)